Metabolite Repair in an organism or community that the file does not name
Subsystem of SRR9220281.asm1 (Gibbons-Lab/2021_microbiome_course_data), a genome-scale metabolic model of an organism or community that the file does not name. It holds 8 reactions and 2 genes.
The model file names no subsystems; reactions are grouped by the subsystem or pathway that their identifiers have in BiGG, VMH, KEGG or MetaCyc, so a group may be only a fragment of its pathway.

1. NADH hydratase (NADHHR)
   H2O + Nicotinamide adenine dinucleotide - reduced -> (R)-NADHX  (cytosol)
   Genes: k141_53_38 (can also be spontaneous)

2. NADHX epimerase (NADHXE)
   Adenosine 5'-(3-{5-[(2S)-5-carbamoyl-2-hydroxy-3,4-dihydropyridin-1-yl]-5-deoxy-?-D-ribofuranosyl} dihydrogen diphosphate) <-> (R)-NADHX  (cytosol)
   Genes: k141_13_63

3. NADH hydratase (NADHHS)
   H2O + Nicotinamide adenine dinucleotide - reduced -> Adenosine 5'-(3-{5-[(2S)-5-carbamoyl-2-hydroxy-3,4-dihydropyridin-1-yl]-5-deoxy-?-D-ribofuranosyl} dihydrogen diphosphate)  (cytosol)
   Genes: k141_53_38 (can also be spontaneous)

4. NADHX dehydratase (NADHXD)
   ADP + Adenosine 5'-(3-{5-[(2S)-5-carbamoyl-2-hydroxy-3,4-dihydropyridin-1-yl]-5-deoxy-?-D-ribofuranosyl} dihydrogen diphosphate) -> AMP + H+ + Nicotinamide adenine dinucleotide - reduced + Phosphate  (cytosol)
   Genes: k141_13_63

5. NADPH hydratase (NADPHHR)
   H2O + Nicotinamide adenine dinucleotide phosphate - reduced -> (R)-NADPHX  (cytosol)
   Genes: k141_53_38 (can also be spontaneous)

6. NADPHX epimerase (NADPHXE)
   (R)-NADPHX <-> (S)-NADPHX  (cytosol)
   Genes: k141_13_63

7. NADPHX dehydratase (NADPHXD)
   ADP + (S)-NADPHX -> AMP + H+ + Nicotinamide adenine dinucleotide phosphate - reduced + Phosphate  (cytosol)
   Genes: k141_13_63

8. NADPH hydratase (NADPHHS)
   H2O + Nicotinamide adenine dinucleotide phosphate - reduced -> (S)-NADPHX  (cytosol)
   Genes: k141_53_38 (can also be spontaneous)